One subsystem of 1531429.0 (lanl/friendlyNets), a genome-scale metabolic model of Berryella intestinalis: 46 reactions and 28 genes.
The model file names no subsystems; reactions are grouped by the subsystem or pathway that their identifiers have in BiGG, VMH, KEGG or MetaCyc, so a group may be only a fragment of its pathway.

- XTP + H2O → XMP + PPi + 2 H+ in the cytosol. XTP pyrophosphohydrolase (EC 3.6.1.-, 3.6.1.19, 3.6.1.66), encoded by AJC12260.1.
- H2O + ATP + L-Glutamine + XMP → PPi + AMP + L-Glutamate + 3 H+ + GMP in the cytosol. Xanthosine-5'-phosphate:L-glutamine amido-ligase (AMP-forming) (EC 6.3.5.2), encoded by AJC11999.1 or AJC11999.1.
- GMP + H2O → Guanosine + Phosphate in the cytosol. Guanosine 5'-monophosphate phosphohydrolase (EC 3.1.3.5), encoded by AJC12540.1.
- ATP + H+ + GMP ⇌ ADP + GDP in the cytosol. ATP:GMP phosphotransferase (EC 2.7.4.8), encoded by AJC11940.1.
- H2O + XMP → Xanthosine + Phosphate in the cytosol. Xanthosine 5'-phosphate phosphohydrolase (EC 3.1.3.5), encoded by AJC12540.1.
- H2O + NAD + IMP ⇌ NADH + H+ + XMP in the cytosol. IMP:NAD+ oxidoreductase (EC 1.1.1.205), encoded by AJC12684.1.
- ATP + AMP + H+ ⇌ 2 ADP in the cytosol. ATP:AMP phosphotransferase (EC 2.7.4.3), encoded by AJC12370.1.
- GTP + trdrd → dGTP + H2O + trdox in the cytosol. 2'-Deoxyguanosine 5'-triphosphate:oxydized-thioredoxin 2'-oxidoreductase (EC 1.17.4.2), encoded by AJC11776.1.
- ATP + dGDP ⇌ ADP + dGTP in the cytosol. ATP:dGDP phosphotransferase (EC 2.7.4.6), encoded by AJC11627.1.
- H2O + dGTP → PPi + 2 H+ + dGMP in the cytosol. 2'-Deoxyguanosine 5'-triphosphate diphosphohydrolase (EC 3.6.1.-, 3.6.1.19), encoded by AJC12448.1.
- dGMP + H2O → Deoxyguanosine + Phosphate in the cytosol. 2'-Deoxyguanosine 5'-monophosphate phosphohydrolase (EC 3.1.3.5), encoded by AJC12540.1.
- ATP + H+ + dGMP ⇌ dGDP + ADP in the cytosol. ATP:(d)GMP phosphotransferase (EC 2.7.4.12, 2.7.4.8), encoded by AJC11940.1.
- ATP + GDP ⇌ ADP + GTP in the cytosol. ATP:GDP phosphotransferase (EC 2.7.4.6), encoded by AJC11627.1.
- 5-phosphoribosyl-5-carboxyaminoimidazole ⇌ 5'-Phosphoribosyl-4-carboxy-5-aminoimidazole in the cytosol. 5-carboxyamino-1-(5-phospho-D-ribosyl)imidazole carboxymutase (EC 5.4.99.18), encoded by AJC11354.1.
- 5'-Phosphoribosyl-4-carboxy-5-aminoimidazole + ATP + L-Aspartate → SAICAR + ADP + Phosphate + H+ in the cytosol. 1-(5-Phosphoribosyl)-5-amino-4-carboxyimidazole:L-aspartate ligase (ADP-forming) (EC 6.3.2.6), encoded by AJC12574.1.
- SAICAR ⇌ H+ + Fumarate + AICAR in the cytosol. 1-(5'-Phosphoribosyl)-5-amino-4-(N-succinocarboxamide)-imidazole AMP-lyase (EC 4.3.2.2), encoded by AJC12578.1.
- Adenylosuccinate ⇌ Fumarate + AMP in the cytosol. N6-(1,2-dicarboxyethyl)AMP AMP-lyase (fumarate-forming) (EC 4.3.2.2), encoded by AJC12578.1 or AJC12578.1.
- AICAR + PPi + H+ ⇌ 5-Amino-4-imidazolecarboxyamide + PRPP in the cytosol. 1-(5'-Phosphoribosyl)-5-amino-4-imidazolecarboxamide:pyrophosphate phosphoribosyltransferase (EC 2.4.2.7), encoded by AJC11597.1.
- PRPP + HYXN → IMP + PPi + H+ in the cytosol. IMP:diphosphate phospho-D-ribosyltransferase (EC 2.4.2.8), encoded by AJC12407.1.
- GTP + L-Aspartate + IMP → Phosphate + GDP + 2 H+ + Adenylosuccinate in the cytosol. IMP:L-aspartate ligase (GDP-forming) (EC 6.3.4.4), encoded by AJC11351.1.
- H2O + IMP → Inosine + Phosphate in the cytosol. Inosine 5'-monophosphate phosphohydrolase (EC 3.1.3.5, 3.1.3.99), encoded by AJC12540.1.
- H2O + IMP ⇌ FAICAR in the cytosol. IMP 1,2-hydrolase (decyclizing) (EC 2.1.2.3, 3.5.4.10), encoded by AJC12244.1.
- 10-Formyltetrahydrofolate + AICAR ⇌ Tetrahydrofolate + FAICAR in the cytosol. 10-Formyltetrahydrofolate:5'-phosphoribosyl-5-amino-4-imidazolecarboxamide formyltransferase (EC 2.1.2.3), encoded by AJC12244.1.
- 10-Formyltetrahydrofolate + GAR ⇌ H+ + Tetrahydrofolate + N-Formyl-GAR in the cytosol. 10-Formyltetrahydrofolate:5'-phosphoribosylglycinamide formyltransferase (EC 2.1.2.2), encoded by AJC12246.1.
- H2O + ATP + L-Glutamine + N-Formyl-GAR → ADP + Phosphate + L-Glutamate + H+ + 5'-Phosphoribosylformylglycinamidine in the cytosol. 5'-Phosphoribosylformylglycinamide:L-glutamine amido-ligase (ADP-forming) (EC 6.3.5.3), encoded by AJC11393.1 and AJC11393.1.
- 5'-Phosphoribosylformylglycinamidine + ATP → AIR + ADP + Phosphate + H+ in the cytosol. 2-(Formamido)-N1-(5-phosphoribosyl)acetamidine cyclo-ligase (ADP-forming) (EC 6.3.3.1), encoded by AJC12247.1.
- PRPP + Adenine → PPi + AMP + H+ in the cytosol. AMP:diphosphate phospho-D-ribosyltransferase (EC 2.4.2.7, 2.4.2.8), encoded by AJC11597.1.
- Guanine + PRPP → PPi + H+ + GMP in the cytosol. GMP:diphosphate 5-phospho-alpha-D-ribosyltransferase (EC 2.4.2.22, 2.4.2.7, 2.4.2.8), encoded by AJC12407.1.
- XAN + PRPP → PPi + H+ + XMP in the cytosol. XMP:pyrophosphate phosphoribosyltransferase (EC 2.4.2.22, 2.4.2.8), encoded by AJC12119.1.
- IDP + ATP ⇌ ADP + ITP in the cytosol. ATP:IDP phosphotransferase (EC 2.7.4.6), encoded by AJC11627.1.
- ITP + H2O → PPi + 2 H+ + IMP in the cytosol. Inosine 5'-triphosphate pyrophosphohydrolase (EC 3.6.1.-, 3.6.1.19, 3.6.1.8), encoded by AJC12260.1.
- 5-Phosphoribosylamine + ATP + Glycine → ADP + Phosphate + H+ + GAR in the cytosol. 5-Phospho-D-ribosylamine:glycine ligase (ADP-forming) (EC 6.3.4.13), encoded by AJC11352.1.
- ADP + trdrd → H2O + dADP + trdox in the cytosol. 2'-Deoxyadenosine 5'-diphosphate:oxidized-thioredoxin 2'-oxidoreductase (EC 1.17.4.1), encoded by AJC11418.1 or AJC11417.1.
- dAMP + ATP + H+ ⇌ ADP + dADP in the cytosol. ATP:dAMP phosphotransferase (EC 2.7.4.11, 2.7.4.3), encoded by AJC12370.1.
- ATP + dADP ⇌ ADP + dATP in the cytosol. ATP:dADP phosphotransferase (EC 2.7.4.6), encoded by AJC11627.1.
- ATP + GTP → Guanosine 5'-triphosphate,3'-diphosphate + AMP + 2 H+ in the cytosol. ATP:GTP 3'-diphosphotransferase (EC 2.7.6.5), encoded by AJC12447.1.
- H2O + GTP → Phosphate + GDP + H+ in the cytosol. GTP phosphohydrolase (vesicle-releasing) (EC 3.6.1.15, 3.6.1.5, 3.6.5.1), encoded by AJC11477.1.
- H2O + dAMP → Deoxyadenosine + Phosphate in the cytosol. 2'-Deoxyadenosine 5'-monophosphate phosphohydrolase (EC 3.1.3.5), encoded by AJC12540.1.
- H2O + GTP → PPi + 2 H+ + GMP in the cytosol. GTP diphosphohydrolase (diphosphate-forming) (EC 3.6.1.19, 3.6.1.8), encoded by AJC12448.1.
- GDP + trdrd → H2O + dGDP + trdox in the cytosol. 2'-Deoxyguanosine 5'-diphosphate:oxidized-thioredoxin 2'-oxidoreductase (EC 1.17.4.1), encoded by AJC11418.1 or AJC11769.1 or AJC11417.1.
- ATP + CO2 + NH3 ⇌ ADP + 2 H+ + Carbamoylphosphate in the cytosol. ATP:carbamate phosphotransferase (EC 2.7.2.2), encoded by AJC12687.1 or AJC12229.1.
- H2O + ATP → PPi + AMP + 2 H+ in the cytosol. ATP diphosphohydrolase (diphosphate-forming) (EC 3.6.1.8), encoded by AJC12448.1.
- dITP + H2O → dIMP + PPi + 2 H+ in the cytosol. 2'-Deoxyinosine-5'-triphosphate pyrophosphohydrolase (EC 3.6.1.-, 3.6.1.19), encoded by AJC12260.1.
- ATP + trdrd → H2O + dATP + trdox in the cytosol. 2'-Deoxyadenosine 5'-triphosphate:oxydized-thioredoxin 2'-oxidoreductase (EC 1.17.4.2), encoded by AJC11776.1.
- 5-Hydroxy-2-oxo-4-ureido-2,5-dihydro-1H-imidazole-5-carboxylate → (R)-Allantoin + CO2 in the cytosol. rxn04457, no gene assigned.
- Adenosine + ATP → ADP + AMP + H+ in the cytosol. ATP:adenosine 5'-phosphotransferase (EC 2.7.1.20, 2.7.1.74), no gene assigned.

Genes: AJC12407.1, AJC12578.1, AJC11597.1, AJC12260.1, AJC12370.1, AJC12540.1, AJC11999.1, AJC11776.1, AJC11627.1, AJC11351.1, AJC11940.1, AJC12574.1, AJC12119.1, AJC12244.1, AJC11354.1, AJC11352.1, AJC11418.1, AJC11417.1, AJC12447.1, AJC12247.1, AJC12684.1, AJC11477.1, AJC12448.1, AJC11393.1, AJC11769.1, AJC12687.1, AJC12229.1, AJC12246.1

Subsystem: Purine metabolism